reductive TCA cycle II in an organism or community that the file does not name
Subsystem of GCA_001025215.1 (dienerlab/2026_strain_course), a genome-scale metabolic model of an organism or community that the file does not name. It holds 17 reactions and 4 genes.

1. (S)-malate hydro-lyase (fumarate-forming) (rxn00799_c0), EC 4.2.1.2
   L-Malate ⇌ H2O + Fumarate  (cytosol)

2. fumarate reductase (rxn08527_c0), EC 1.3.5.1
   Fumarate + Menaquinol 8 → Succinate + Menaquinone 8  (cytosol)
   Genes: AP012330_1_652

3. Succinate:CoA ligase (ADP-forming) (rxn00285_c0), EC 6.2.1.5
   ATP + CoA + Succinate ⇌ Phosphate + ADP + Succinyl-CoA  (cytosol)
   Genes: AP012330_1_964 and AP012330_1_965

4. fumarate reductase complex (i.e. FRD, involved in anaerobic respiration, repressed in aerobic respiration) (rxn09272_c0), EC 1.3.5.1
   Succinate + Ubiquinone-8 → Fumarate + Ubiquinol-8  (cytosol)
   Genes: AP012330_1_652

5. fumarate reductase (rxn08528_c0), EC 1.3.5.1
   Fumarate + 2-Demethylmenaquinol 8 → Succinate + 2-Demethylmenaquinone 8  (cytosol)
   Genes: AP012330_1_652

6. Succinic dehydrogenase (rxn09417_c0), EC 1.3.5.1
   Succinate + Ubiquinone-6 → Fumarate + Ubiquinol-6  (cytosol)
   Genes: AP012330_1_652

7. fumarate reductase (rxn10619_c0), EC 1.3.5.1
   Fumarate + Menaquinol6 → Succinate + Menaquinone6  (cytosol)
   Genes: AP012330_1_652

8. succinate dehydrogenase (menaquinol 7:0 proton) (rxn13706_c0), EC 1.3.5.1
   Fumarate [cytosol] + mql7 [extracellular space] ⇌ Succinate [cytosol] + Menaquinone 7 [extracellular space]
   Genes: AP012330_1_652

9. succinate dehydrogenase (methylmenaquinol 7: 0proton) (rxn13707_c0), EC 1.3.5.1
   Fumarate [cytosol] + methymenaquinol 7 [extracellular space] → Succinate [cytosol] + methylmenaquinone 7 [extracellular space]
   Genes: AP012330_1_652

10. citrate hydroxymutase (rxn00973_c0), EC 4.2.1.3
   Citrate ⇌ Isocitrate  (cytosol)
   Genes: AP012330_1_1212

11. isocitrate hydro-lyase (cis-aconitate-forming) (rxn01388_c0), EC 4.2.1.3
   Isocitrate ⇌ H2O + cis-Aconitate  (cytosol)
   Genes: AP012330_1_1212

12. citrate hydro-lyase (cis-aconitate-forming) (rxn00974_c0), EC 4.2.1.3
   Citrate ⇌ H2O + cis-Aconitate  (cytosol)
   Genes: AP012330_1_1212

13. isocitrate hydro-lyase (cis-aconitate-forming) (rxn15280_c0), EC 4.2.1.3
   D-threo-Isocitric acid ⇌ H2O + cis-Aconitate  (cytosol)
   Genes: AP012330_1_1212

14. isocitrate hydro-lyase (cis-aconitate-forming) (rxn15281_c0), EC 4.2.1.3
   D-erythro-Isocitric acid ⇌ H2O + cis-Aconitate  (cytosol)
   Genes: AP012330_1_1212

15. Itaconate:CoA ligase (ADP-forming) (rxn01731_c0), EC 6.2.1.5
   H+ + ATP + CoA + Itaconate ⇌ Phosphate + ADP + Itaconyl-CoA  (cytosol)
   Genes: AP012330_1_964 and AP012330_1_965

16. citrate hydroxymutase (rxn15171_c0), EC 4.2.1.3
   Citrate ⇌ D-threo-Isocitric acid  (cytosol)
   Genes: AP012330_1_1212

17. citrate hydroxymutase (rxn15172_c0), EC 4.2.1.3
   Citrate ⇌ D-erythro-Isocitric acid  (cytosol)
   Genes: AP012330_1_1212

Genes: AP012330_1_964, AP012330_1_965, AP012330_1_1212, AP012330_1_652